One subsystem of 378_genome (pavan-kumar-s/community_modelling), a genome-scale metabolic model of an organism or community that the file does not name: 9 reactions and 4 genes.

1. L-Arginine amidinohydrolase, EC 3.5.3.1
   H2O + L-Arginine -> Ornithine + Urea  (cytosol)
   Genes: NODE_2_333527_332661

2. L-Ornithine:2-oxo-acid aminotransferase, EC 2.6.1.13
   2-Oxoglutarate + Ornithine <-> L-Glutamate + L-Glutamate5-semialdehyde  (cytosol)
   Genes: NODE_2_334727_333549

3. L-Glutamate 5-semialdehyde:NAD+ oxidoreductase, EC 1.2.1.88, 1.5.1.12
   H2O + NAD + L-Glutamate5-semialdehyde -> 2 H+ + NADH + L-Glutamate  (cytosol)
   Genes: NODE_1_2214912_2216345 or NODE_1_2307901_2306396

4. L-ornithine:2-oxoglutarate aminotransferase, EC 2.6.1.13
   2-Oxoglutarate + Ornithine -> H+ + H2O + L-Glutamate + 3,4-Dihydro-2H-Pyrrole-2-carboxylate  (cytosol)
   Genes: NODE_2_334727_333549

5. (S)-1-pyrroline-5-carboxylate:NAD+ oxidoreductase, EC 1.2.1.88, 1.5.1.12
   2 H2O + NAD + 1-Pyrroline-5-carboxylate -> H+ + NADH + L-Glutamate  (cytosol)
   Genes: NODE_1_2214912_2216345 or NODE_1_2307901_2306396

6. (S)-1-pyrroline-5-carboxylate:NADP+ oxidoreductase, EC 1.2.1.88, 1.5.1.12
   2 H2O + NADP + 1-Pyrroline-5-carboxylate -> H+ + L-Glutamate + NADPH  (cytosol)
   Genes: NODE_1_2214912_2216345 or NODE_1_2307901_2306396

7. L-1-Pyrroline-3-hydroxy-5-carboxylate:NAD+ oxidoreductase, EC 1.2.1.88, 1.5.1.12
   2 H2O + NAD + 3-Hydroxy-L-1-pyrroline-5-carboxylate <-> H+ + NADH + 4-Hydroxy-L-glutamate  (cytosol)
   Genes: NODE_1_2214912_2216345 or NODE_1_2307901_2306396

8. L-1-Pyrroline-3-hydroxy-5-carboxylate:NADP+ oxidoreductase, EC 1.2.1.88, 1.5.1.12
   2 H2O + NADP + 3-Hydroxy-L-1-pyrroline-5-carboxylate <-> H+ + NADPH + 4-Hydroxy-L-glutamate  (cytosol)
   Genes: NODE_1_2214912_2216345 or NODE_1_2307901_2306396

9. L-erythro-4-Hydroxyglutamate:NAD+ oxidoreductase, EC 1.2.1.88, 1.5.1.12
   2 H+ + NADH + 4-Hydroxy-L-glutamate <-> H2O + NAD + L-4-Hydroxyglutamatesemialdehyde  (cytosol)
   Genes: NODE_1_2214912_2216345 or NODE_1_2307901_2306396

Subsystem: L-arginine degradation I (arginase pathway)